A KEGG organism pathway
Organism: Geobacillus sp. Y4.1MC1 (Prokaryotes > Bacteria > Bacilli > Geobacillus)
Projected from a reference pathway through KEGG orthologs, so not all of it need apply to this organism.
Only part of this genome's gene assignments is listed here.

Reactions:
- 1D-myo-Inositol 3-phosphate => myo-Inositol. 1D-myo-Inositol 3-phosphate + H2O <=> myo-Inositol + Orthophosphate (R01187, EC 3.1.3.25). Catalysed by myo-inositol-1(or 4)-monophosphatase: GY4MC1_2829.
- Inositol 1-phosphate => myo-Inositol. Inositol 1-phosphate + H2O <=> myo-Inositol + Orthophosphate (R01185, EC 3.1.3.25). Catalysed by myo-inositol-1(or 4)-monophosphatase: GY4MC1_2829.
- myo-Inositol <=> 2,4,6/3,5-Pentahydroxycyclohexanone. myo-Inositol + NAD+ <=> 2,4,6/3,5-Pentahydroxycyclohexanone + NADH + H+ (R01183, EC 1.1.1.18). Catalysed by myo-inositol 2-dehydrogenase / D-chiro-inositol 1-dehydrogenase: GY4MC1_2181.
- 2,4,6/3,5-Pentahydroxycyclohexanone <=> 3D-3,5/4-Trihydroxycyclohexane-1,2-dione. 2,4,6/3,5-Pentahydroxycyclohexanone <=> 3D-3,5/4-Trihydroxycyclohexane-1,2-dione + H2O (R02782, EC 4.2.1.44). Catalysed by inosose dehydratase: GY4MC1_2173.
- 3D-3,5/4-Trihydroxycyclohexane-1,2-dione => 5-Deoxy-D-glucuronate. 3D-3,5/4-Trihydroxycyclohexane-1,2-dione + H2O <=> 5-Deoxy-D-glucuronate (R08603, EC 3.7.1.22). Catalysed by 3D-(3,5/4)-trihydroxycyclohexane-1,2-dione acylhydrolase (decyclizing): GY4MC1_2174.
- 5-Deoxy-D-glucuronate <=> 2-Deoxy-5-keto-D-gluconic acid (R08503, EC 5.3.1.30). Catalysed by 5-deoxy-glucuronate isomerase: GY4MC1_2172.
- 2-Deoxy-5-keto-D-gluconic acid => 2-Deoxy-5-keto-D-gluconic acid 6-phosphate. 2-Deoxy-5-keto-D-gluconic acid + ATP <=> 2-Deoxy-5-keto-D-gluconic acid 6-phosphate + ADP (R05661, EC 2.7.1.92). Catalysed by 5-dehydro-2-deoxygluconokinase: GY4MC1_2171.
- 3-Oxopropanoate => Acetyl-CoA. 3-Oxopropanoate + CoA + NAD+ <=> Acetyl-CoA + CO2 + NADH + H+ (R00705, EC 1.2.1.18, 1.2.1.27). Catalysed by malonate-semialdehyde dehydrogenase (acetylating) / methylmalonate-semialdehyde dehydrogenase: GY4MC1_2170, GY4MC1_2464.
- 3-Oxopropanoate => Acetyl-CoA. 3-Oxopropanoate + CoA + NADP+ <=> Acetyl-CoA + CO2 + NADPH + H+ (R00706, EC 1.2.1.18). Catalysed by malonate-semialdehyde dehydrogenase (acetylating) / methylmalonate-semialdehyde dehydrogenase: GY4MC1_2170, GY4MC1_2464.
- Glycerone phosphate => D-Glyceraldehyde 3-phosphate. D-Glyceraldehyde 3-phosphate <=> Glycerone phosphate (R01015, EC 5.3.1.1). Catalysed by triosephosphate isomerase (TIM): GY4MC1_0416.
- myo-Inositol 4-phosphate => myo-Inositol. myo-Inositol 4-phosphate + H2O <=> myo-Inositol + Orthophosphate (R01186, EC 3.1.3.25). Catalysed by myo-inositol-1(or 4)-monophosphatase: GY4MC1_2829.
- 1D-chiro-Inositol <=> 1-Keto-D-chiro-inositol. 1D-chiro-Inositol + NAD+ <=> 1-Keto-D-chiro-inositol + NADH + H+ (R09951, EC 1.1.1.369). Catalysed by myo-inositol 2-dehydrogenase / D-chiro-inositol 1-dehydrogenase: GY4MC1_2181.
- 1-Keto-D-chiro-inositol <=> 2,4,6/3,5-Pentahydroxycyclohexanone (R09952, EC 5.3.99.11). Catalysed by 2-keto-myo-inositol isomerase: GY4MC1_2175.
- scyllo-Inositol <=> 2,4,6/3,5-Pentahydroxycyclohexanone. scyllo-Inositol + NAD+ <=> 2,4,6/3,5-Pentahydroxycyclohexanone + NADH + H+ (R09953, EC 1.1.1.370). Catalysed by scyllo-inositol 2-dehydrogenase (NAD+): GY4MC1_2179.

Name of this pathway: Inositol phosphate metabolism - Geobacillus sp. Y4.1MC1
KEGG pathway gmc00562
Class: Metabolism > Carbohydrate metabolism
